One subsystem of blankName (saracardoso/Metabolic_Models), a genome-scale metabolic model of Homo sapiens: 15 reactions and 45 genes.

1. MAR04658, EC 2.1.2.5
   5-formiminotetrahydrofolate + glutamate => H+ + N-formimino-L-glutamate + THF  (cytosol)
   Genes: FTCD
   Evidence: PMID 10773664, 13672973, 14697341, 15272307, 7050870, 9677387 Closed in the default model.

2. Formation of homocarnosine, EC 6.3.2.11
   4-aminobutyrate + ATP + histidine => AMP + H+ + homocarnosine + PPi  (cytosol)
   Genes: CARNS1
   Evidence: PMID 448355, 487087

3. Hydrolysis of homocarnosine, EC 3.4.13.18, 3.4.13.20
   H2O + homocarnosine => 4-aminobutyrate + histidine  (cytosol)
   Genes: CNDP2 or CNDP1
   Evidence: PMID 2334521, 4026801

4. MAR04428, EC 4.1.1.22, 4.1.1.28
   H+ + histidine => CO2 + histamine  (cytosol)
   Genes: DDC or HDC
   Evidence: PMID 11513473, 6778871

5. MAR04429, EC 2.1.1.8
   histamine + SAM => H+ + N-methylhistamine + SAH  (cytosol)
   Genes: HNMT

6. MAR04430, EC 1.4.3.4
   H2O + N-methylhistamine + O2 => H+ + H2O2 + methylimidazole-acetaldehyde + NH3  (cytosol)
   Genes: AOC1 or MAOB or AOC3 or AOC2 or MAOA

7. MAR04431, EC 1.2.1.5
   H2O + methylimidazole-acetaldehyde + NAD+ => 2 H+ + methylimidazoleacetic acid + NADH  (cytosol)
   Genes: ALDH3B1 or ALDH3A1 or ALDH3B2 or ALDH1A3

8. MAR08783, EC 1.4.3.6, 1.4.3.21, 1.4.3.22
   H2O + histamine + O2 => H+ + H2O2 + imidazole-4-acetaldehyde + NH3  (cytosol)
   Genes: AOC1 or AOC3 or AOC2

9. MAR08784, EC 1.2.1.3
   H2O + imidazole-4-acetaldehyde + NAD+ => 2 H+ + imidazole-4-acetate + NADH  (cytosol)
   Genes: ALDH3A2 or ALDH2 or ALDH1B1 or ALDH9A1 or ALDH7A1

10. MAR04437, EC 4.3.1.3
   histidine => H+ + NH3 + urocanate  (cytosol)
   Genes: HAL
   Evidence: PMID 9432011

11. MAR04712, EC 4.2.1.49
   H2O + urocanate => 4-imidazolone-5-propanoate  (cytosol)
   Genes: UROC1
   Evidence: PMID 14702039 Closed in the default model.

12. MAR04660, EC 3.5.2.7
   4-imidazolone-5-propanoate + H2O => H+ + N-formimino-L-glutamate  (cytosol)
   Genes: AMDHD1
   Evidence: PMID 13739526, 13914653 Closed in the default model.

13. Formation of Methyl-Histidine, EC 2.1.1.-
   histidine + SAM <=> H+ + SAH + 3-Methylhistidine  (cytosol)
   Evidence: PMID 21962087

14. MAR05338, EC 2.3.1.199
   acetyl-CoA + S-[2-carboxy-1-(1H-imidazol-4-yl)ethyl]-L-cysteine => CoA + H+ + N-acetyl-S-[2-carboxy-1-(1H-imidazol-4-yl)ethyl]-L-cysteine  (cytosol)
   Genes: ELOVL5 or ELOVL1 or ELOVL4 or ELOVL3 or ELOVL7 or ELOVL6 or ELOVL2
   Evidence: PMID 8898873, 11669511 Closed in the default model.

15. MAR05339, EC 3.5.1.-
   H2O + N-acetyl-S-[2-carboxy-1-(1H-imidazol-4-yl)ethyl]-L-cysteine => acetate + S-[2-carboxy-1-(1H-imidazol-4-yl)ethyl]-L-cysteine  (cytosol)
   Genes: SIRT2 or SIRT6 or ACER3 or SIRT1 or SIRT5 or OARD1 or ACY3 or MACROD1 or NAAA or SIRT3 or NTAQ1 or NTAN1 or MACROD2 or SIRT7
   Evidence: PMID 11669511, 8898873 Closed in the default model.

Subsystem: Histidine metabolism